# Nucleotide metabolism - Drepanopeziza brunnea
KEGG pathway mbe01232
Organism: Drepanopeziza brunnea (Eukaryotes > Fungi > Ascomycetes > Leotiomycetes)
Genes are placed on KEGG's reference pathway by orthology. The organism may not use every step.
Class: Pathway map

Deoxyribonucleotide biosynthesis, ADP/GDP/CDP/UDP => dATP/dGTP/dCTP/dUTP (module M00053, complete in this genome):
1) ADP => dADP. dADP + Thioredoxin disulfide + H2O <=> Thioredoxin + ADP (R02017, EC 1.17.4.1). Catalysed by ribonucleoside-diphosphate reductase subunit M1: MBM_05003; ribonucleoside-diphosphate reductase subunit M2: MBM_01126.
2) dADP <=> dATP. ATP + dADP <=> ADP + dATP (R01137, EC 2.7.4.6). Catalysed by nucleoside-diphosphate kinase: MBM_02697.
3) New starting compound: GDP => dGDP. dGDP + Thioredoxin disulfide + H2O <=> GDP + Thioredoxin (R02019, EC 1.17.4.1). Catalysed by ribonucleoside-diphosphate reductase subunit M1: MBM_05003; ribonucleoside-diphosphate reductase subunit M2: MBM_01126.
4) dGDP <=> dGTP. ATP + dGDP <=> ADP + dGTP (R01857, EC 2.7.4.6). Catalysed by nucleoside-diphosphate kinase: MBM_02697.
5) New starting compound: CDP => dCDP. dCDP + Thioredoxin disulfide + H2O <=> Thioredoxin + CDP (R02024, EC 1.17.4.1). Catalysed by ribonucleoside-diphosphate reductase subunit M1: MBM_05003; ribonucleoside-diphosphate reductase subunit M2: MBM_01126.
6) dCDP <=> dCTP. ATP + dCDP <=> ADP + dCTP (R02326, EC 2.7.4.6). Catalysed by nucleoside-diphosphate kinase: MBM_02697.
7) New starting compound: UDP <=> dUDP. dUDP + Thioredoxin disulfide + H2O <=> Thioredoxin + UDP (R02018, EC 1.17.4.1). Catalysed by ribonucleoside-diphosphate reductase subunit M1: MBM_05003; ribonucleoside-diphosphate reductase subunit M2: MBM_01126.
8) dUDP <=> dUTP. ATP + dUDP <=> ADP + dUTP (R02331, EC 2.7.4.6). Catalysed by nucleoside-diphosphate kinase: MBM_02697.

Pyrimidine deoxyribonucleotide biosynthesis, UDP => dTTP (module M00938, complete in this genome):
1) UDP <=> dUDP. Reaction R02018 (MBM_05003, MBM_01126), as in step 7 of module M00053.
2) dUDP <=> dUTP. Reaction R02331 (MBM_02697), as in step 8 of module M00053.
3) dUTP => dUMP. dUTP + H2O <=> dUMP + Diphosphate (R02100, EC 3.6.1.23). Catalysed by dUTP diphosphatase: MBM_00770, MBM_02589.
4) dUMP => dTMP. dUMP + 5,10-Methylenetetrahydrofolate <=> Dihydrofolate + dTMP (R02101, EC 2.1.1.45). Catalysed by thymidylate synthase: MBM_09475.
5) dTMP => dTDP. ATP + dTMP <=> ADP + dTDP (R02094, EC 2.7.4.9). Catalysed by dTMP kinase: MBM_02708.
6) dTDP <=> dTTP. ATP + dTDP <=> ADP + dTTP (R02093, EC 2.7.4.6). Catalysed by nucleoside-diphosphate kinase: MBM_02697.

Adenine ribonucleotide biosynthesis, IMP => ADP,ATP (module M00049, complete in this genome):
1) IMP => N6-(1,2-Dicarboxyethyl)-AMP. GTP + IMP + L-Aspartate <=> GDP + Orthophosphate + N6-(1,2-Dicarboxyethyl)-AMP (R01135, EC 6.3.4.4). Catalysed by adenylosuccinate synthase: MBM_05290.
2) N6-(1,2-Dicarboxyethyl)-AMP => AMP. N6-(1,2-Dicarboxyethyl)-AMP <=> Fumarate + AMP (R01083, EC 4.3.2.2). Catalysed by adenylosuccinate lyase: MBM_05354.
3) AMP <=> ADP. ATP + AMP <=> 2 ADP (R00127, EC 2.7.4.3). Catalysed by adenylate kinase: MBM_02291; adenylate kinase: MBM_08257. Alternatively: Nucleoside triphosphate + AMP <=> NDP + ADP (R00333, EC 2.7.4.10). Catalysed by nucleoside-triphosphate--adenylate kinase: MBM_03882.
4) ADP <=> ATP. ATP + NDP <=> ADP + Nucleoside triphosphate (R00331, EC 2.7.4.6). Catalysed by nucleoside-diphosphate kinase: MBM_02697.

Guanine ribonucleotide biosynthesis, IMP => GDP,GTP (module M00050, complete in this genome):
1) IMP => Xanthosine 5'-phosphate. IMP + NAD+ + H2O <=> Xanthosine 5'-phosphate + NADH + H+ (R01130, EC 1.1.1.205). Catalysed by IMP dehydrogenase: MBM_03468.
2) Xanthosine 5'-phosphate => GMP. ATP + Xanthosine 5'-phosphate + Ammonia <=> AMP + Diphosphate + GMP (R01230, EC 6.3.5.2). Catalysed by GMP synthase (glutamine-hydrolysing): MBM_00859. Alternatively: ATP + Xanthosine 5'-phosphate + L-Glutamine + H2O <=> AMP + Diphosphate + GMP + L-Glutamate (R01231, EC 6.3.5.2). Catalysed by GMP synthase (glutamine-hydrolysing): MBM_00859.
3) GMP <=> GDP. ATP + GMP <=> ADP + GDP (R00332, EC 2.7.4.8). Catalysed by guanylate kinase: MBM_04957.
4) GDP <=> GTP. ATP + GDP <=> ADP + GTP (R00330, EC 2.7.4.6). Catalysed by nucleoside-diphosphate kinase: MBM_02697.

Pyrimidine ribonucleotide biosynthesis, UMP => UDP/UTP,CDP/CTP (module M00052, complete in this genome):
1) UMP <=> UDP. ATP + UMP <=> ADP + UDP (R00158, EC 2.7.4.14). Catalysed by UMP-CMP kinase: MBM_01537, MBM_02918, MBM_09956.
2) UDP <=> UTP. ATP + UDP <=> ADP + UTP (R00156, EC 2.7.4.6). Catalysed by nucleoside-diphosphate kinase: MBM_02697.
3) UTP => CTP. ATP + UTP + Ammonia <=> ADP + Orthophosphate + CTP (R00571, EC 6.3.4.2). Catalysed by CTP synthase: MBM_00460. Alternatively: ATP + UTP + L-Glutamine + H2O <=> ADP + Orthophosphate + CTP + L-Glutamate (R00573, EC 6.3.4.2). Catalysed by CTP synthase: MBM_00460.
4) CTP <=> CDP. ATP + CDP <=> ADP + CTP (R00570, EC 2.7.4.6). Catalysed by nucleoside-diphosphate kinase: MBM_02697.

Adenine ribonucleotide degradation, AMP => Urate (module M00958, partly present):
1) AMP => IMP. AMP + H2O <=> IMP + Ammonia (R00181, EC 3.5.4.6). Catalysed by AMP deaminase: MBM_04346.
2) IMP => Inosine. IMP + H2O <=> Inosine + Orthophosphate (R01126, EC 3.1.3.5, 3.1.3.99, 3.1.3.-). Catalysed by 5'-nucleotidase: MBM_05161; IMP and pyridine-specific 5'-nucleotidase: MBM_07528.
3) From the substrate of step 1: AMP => Adenosine. AMP + H2O <=> Adenosine + Orthophosphate (R00183, EC 3.1.3.5). Catalysed by 5'-nucleotidase: MBM_05161.
4) Adenosine => Inosine. Adenosine + H2O <=> Inosine + Ammonia (R01560, EC 3.5.4.4). Catalysed by adenosine deaminase CECR1: MBM_01052, MBM_05714, MBM_09982.
5) Inosine <=> Hypoxanthine. Reaction R01863. No gene is listed for this step.
6) Hypoxanthine => Xanthine. Hypoxanthine + NAD+ + H2O <=> Xanthine + NADH + H+ (R01768, EC 1.17.1.4). Catalysed by xanthine dehydrogenase/oxidase: MBM_00517. Alternatively: Hypoxanthine + Oxygen + H2O <=> Xanthine + Hydrogen peroxide (R01769, EC 1.17.3.2). Catalysed by xanthine dehydrogenase/oxidase: MBM_00517.
7) Xanthine => Urate. Xanthine + NAD+ + H2O <=> Urate + NADH + H+ (R02103, EC 1.17.1.4). Catalysed by xanthine dehydrogenase/oxidase: MBM_00517. Alternatively: Xanthine + H2O + Oxygen <=> Urate + Hydrogen peroxide (R02107, EC 1.17.3.2). Catalysed by xanthine dehydrogenase/oxidase: MBM_00517.

Guanine ribonucleotide degradation, GMP => Urate (module M00959, partly present):
1) GMP => Guanosine. GMP + H2O <=> Guanosine + Orthophosphate (R01227, EC 3.1.3.5). Catalysed by 5'-nucleotidase: MBM_05161.
2) Guanosine <=> Guanine. Reaction R02147. No gene is listed for this step.
3) Guanine => Xanthine. Guanine + H2O <=> Xanthine + Ammonia (R01676, EC 3.5.4.3). Catalysed by guanine deaminase: MBM_00613, MBM_04727.
4) Xanthine => Urate. Reaction R02103 (MBM_00517), as in step 7 of module M00958. Alternatively: Reaction R02107 (MBM_00517), as in step 7 of module M00958.

Further reactions:
* ADP => AMP. ADP + H2O <=> AMP + Orthophosphate (R00122, EC 3.6.1.5). Catalysed by Golgi apyrase: MBM_06708.
* Adenine <=> AMP. AMP + Diphosphate <=> Adenine + 5-Phospho-alpha-D-ribose 1-diphosphate (R00190, EC 2.4.2.7). Catalysed by adenine phosphoribosyltransferase: MBM_03955.
* Adenine => Hypoxanthine. Adenine + H2O <=> Hypoxanthine + Ammonia (R01244, EC 3.5.4.2). Catalysed by adenine deaminase: MBM_01835.
* GDP => GMP. GDP + H2O <=> GMP + Orthophosphate (R00328, EC 3.6.1.5). Catalysed by Golgi apyrase: MBM_06708.
* dGMP => Deoxyguanosine. dGMP + H2O <=> Deoxyguanosine + Orthophosphate (R01968, EC 3.1.3.5, 3.1.3.89). Catalysed by 5'-nucleotidase: MBM_05161; 5'-deoxynucleotidase: MBM_06544.
* dGMP <=> dGDP. ATP + dGMP <=> ADP + dGDP (R02090, EC 2.7.4.8). Catalysed by guanylate kinase: MBM_04957.
* CDP => CMP. CDP + H2O <=> CMP + Orthophosphate (R00514, EC 3.6.1.5). Catalysed by Golgi apyrase: MBM_06708.
* Cytosine => Uracil. Cytosine + H2O <=> Uracil + Ammonia (R00974, EC 3.5.4.1). Catalysed by cytosine/creatinine deaminase: MBM_04901.
* Uracil => UMP. UMP + Diphosphate <=> Uracil + 5-Phospho-alpha-D-ribose 1-diphosphate (R00966, EC 2.4.2.9). Catalysed by uracil phosphoribosyltransferase: MBM_01874, MBM_03765.
* UMP => Uridine. UMP + H2O <=> Uridine + Orthophosphate (R00963, EC 3.1.3.5). Catalysed by 5'-nucleotidase: MBM_05161.
* CMP => Cytidine. CMP + H2O <=> Cytidine + Orthophosphate (R00511, EC 3.1.3.5). Catalysed by 5'-nucleotidase: MBM_05161.
* CMP <=> CDP. ATP + CMP <=> ADP + CDP (R00512, EC 2.7.4.14). Catalysed by UMP-CMP kinase: MBM_01537, MBM_02918, MBM_09956.
* Cytidine => Uridine. Cytidine + H2O <=> Uridine + Ammonia (R01878, EC 3.5.4.5). Catalysed by cytidine deaminase: MBM_05553.
* dCMP => dUMP. dCMP + H2O <=> dUMP + Ammonia (R01663, EC 3.5.4.12). Catalysed by dCMP deaminase: MBM_08870.
* dUMP => dUDP. ATP + dUMP <=> ADP + dUDP (R02098, EC 2.7.4.9). Catalysed by dTMP kinase: MBM_02708.
* dUMP => Deoxyuridine. dUMP + H2O <=> Deoxyuridine + Orthophosphate (R02102, EC 3.1.3.5, 3.1.3.89). Catalysed by 5'-nucleotidase: MBM_05161; 5'-deoxynucleotidase: MBM_06544.
* dCMP => Deoxycytidine. dCMP + H2O <=> Deoxycytidine + Orthophosphate (R01664, EC 3.1.3.5, 3.1.3.89). Catalysed by 5'-nucleotidase: MBM_05161; 5'-deoxynucleotidase: MBM_06544.
* dCMP <=> dCDP. ATP + dCMP <=> ADP + dCDP (R01665, EC 2.7.4.14). Catalysed by UMP-CMP kinase: MBM_01537, MBM_02918, MBM_09956.
* Deoxycytidine => Deoxyuridine. Deoxycytidine + H2O <=> Deoxyuridine + Ammonia (R02485, EC 3.5.4.5). Catalysed by cytidine deaminase: MBM_05553.
* dTMP => Thymidine. dTMP + H2O <=> Thymidine + Orthophosphate (R01569, EC 3.1.3.5, 3.1.3.89). Catalysed by 5'-nucleotidase: MBM_05161; 5'-deoxynucleotidase: MBM_06544.
* dTDP => dTMP. dTDP + H2O <=> dTMP + Orthophosphate (R02092, EC 3.6.1.5). Catalysed by Golgi apyrase: MBM_06708.
* dTTP => dTDP. dTTP + H2O <=> dTDP + Orthophosphate (R02095, EC 3.6.1.5). Catalysed by Golgi apyrase: MBM_06708.
* dTTP => dTMP. dTTP + H2O <=> dTMP + Diphosphate (R11323, EC 3.6.1.-). Catalysed by nucleoside triphosphate pyrophosphatase: MBM_03526.
* Adenosine <=> AMP. ATP + Adenosine <=> ADP + AMP (R00185, EC 2.7.1.20). Catalysed by adenosine kinase: MBM_03617.
* Xanthosine 5'-phosphate => Xanthosine. Xanthosine 5'-phosphate + H2O <=> Xanthosine + Orthophosphate (R02719, EC 3.1.3.5). Catalysed by 5'-nucleotidase: MBM_05161.
* ATP => ADP. ATP + H2O <=> ADP + Orthophosphate (R00086, EC 3.6.1.5). Catalysed by Golgi apyrase: MBM_06708.
* GTP => GDP. GTP + H2O <=> GDP + Orthophosphate (R00335, EC 3.6.1.5). Catalysed by Golgi apyrase: MBM_06708.
* UTP => UDP. UTP + H2O <=> UDP + Orthophosphate (R00159, EC 3.6.1.5). Catalysed by Golgi apyrase: MBM_06708.
* UTP => UMP. UTP + H2O <=> UMP + Diphosphate (R00662, EC 3.6.1.-). Catalysed by nucleoside triphosphate pyrophosphatase: MBM_03526.
* CTP => CMP. CTP + H2O <=> CMP + Diphosphate (R00515, EC 3.6.1.-). Catalysed by nucleoside triphosphate pyrophosphatase: MBM_03526.
* CTP => CDP. CTP + H2O <=> CDP + Orthophosphate (R00569, EC 3.6.1.5). Catalysed by Golgi apyrase: MBM_06708.
* XTP => Xanthosine 5'-phosphate. XTP + H2O <=> Xanthosine 5'-phosphate + Diphosphate (R02720, EC 3.6.1.66). Catalysed by XTP/dITP diphosphohydrolase: MBM_08258.
* dIDP <=> dITP. ATP + dIDP <=> ADP + dITP (R03530, EC 2.7.4.6). Catalysed by nucleoside-diphosphate kinase: MBM_02697.
* dITP => 2'-Deoxyinosine 5'-phosphate. dITP + H2O <=> 2'-Deoxyinosine 5'-phosphate + Diphosphate (R03531, EC 3.6.1.66). Catalysed by XTP/dITP diphosphohydrolase: MBM_08258.
* 2'-Deoxyinosine 5'-phosphate => Deoxyinosine. 2'-Deoxyinosine 5'-phosphate + H2O <=> Deoxyinosine + Orthophosphate (R12958, EC 3.1.3.5, 3.1.3.89). Catalysed by 5'-nucleotidase: MBM_05161; 5'-deoxynucleotidase: MBM_06544.
* ITP => IDP. ITP + H2O <=> IDP + Orthophosphate (R00719, EC 3.6.1.5). Catalysed by Golgi apyrase: MBM_06708.
* IDP <=> ITP. ATP + IDP <=> ADP + ITP (R00722, EC 2.7.4.6). Catalysed by nucleoside-diphosphate kinase: MBM_02697.
* IDP => IMP. IDP + H2O <=> IMP + Orthophosphate (R00961, EC 3.6.1.5). Catalysed by Golgi apyrase: MBM_06708.
* dAMP <=> dADP. ATP + dAMP <=> ADP + dADP (R01547, EC 2.7.4.3). Catalysed by adenylate kinase: MBM_02291; adenylate kinase: MBM_08257.
* dAMP => Deoxyadenosine. dAMP + H2O <=> Deoxyadenosine + Orthophosphate (R02088, EC 3.1.3.5, 3.1.3.89). Catalysed by 5'-nucleotidase: MBM_05161; 5'-deoxynucleotidase: MBM_06544.
* Deoxyadenosine => Deoxyinosine. Deoxyadenosine + H2O <=> Deoxyinosine + Ammonia (R02556, EC 3.5.4.4). Catalysed by adenosine deaminase CECR1: MBM_01052, MBM_05714, MBM_09982.

Modules complete in this genome:
* Adenine ribonucleotide biosynthesis, IMP => ADP,ATP (M00049)
* Guanine ribonucleotide biosynthesis, IMP => GDP,GTP (M00050)
* Pyrimidine ribonucleotide biosynthesis, UMP => UDP/UTP,CDP/CTP (M00052)
* Deoxyribonucleotide biosynthesis, ADP/GDP/CDP/UDP => dATP/dGTP/dCTP/dUTP (M00053)
* Pyrimidine deoxyribonucleotide biosynthesis, UDP => dTTP (M00938)
